Cardiolipin Biosynthesis CL(13:0/14:0/a-15:0/a-15:0) (SMP0303682)

Organism: Mus musculus
Category: Metabolite Pathway / Metabolic

Description
Cardiolipin (CL) is an important component of the inner mitochondrial membrane where it constitutes about 20% of the total lipid composition. It is essential for the optimal function of numerous enzymes that are involved in mitochondrial energy metabolism (Wikipedia). Cardiolipin biosynthesis occurs mainly in the mitochondria, but there also exists an alternative synthesis route for CDP-diacylglycerol that takes place in the endoplasmic reticulum. This second route may supplement this pathway. All membrane-localized enzymes are coloured dark green in the image. First, dihydroxyacetone phosphate (or glycerone phosphate) from glycolysis is used by the cytosolic enzyme glycerol-3-phosphate dehydrogenase [NAD(+)] to synthesize sn-glycerol 3-phosphate. Second, the mitochondrial outer membrane enzyme glycerol-3-phosphate acyltransferase esterifies an acyl-group to the sn-1 position of sn-glycerol 3-phosphate to form 1-acyl-sn-glycerol 3-phosphate (lysophosphatidic acid or LPA). Third, the enzyme 1-acyl-sn-glycerol-3-phosphate acyltransferase converts LPA into phosphatidic acid (PA or 1,2-diacyl-sn-glycerol 3-phosphate) by esterifying an acyl-group to the sn-2 position of the glycerol backbone. PA is then transferred to the inner mitochondrial membrane to continue cardiolipin synthesis. Fourth, magnesium-dependent phosphatidate cytidylyltransferase catalyzes the conversion of PA into CDP-diacylglycerol. Fifth, CDP-diacylglycerol--glycerol-3-phosphate 3-phosphatidyltransferase synthesizes phosphatidylglycerophosphate (PGP). Sixth, phosphatidylglycerophosphatase and protein-tyrosine phosphatase dephosphorylates PGP to form phosphatidylglycerol (PG). Last, cardiolipin synthase catalyzes the synthesis of cardiolipin by transferring a phosphatidyl group from a second CDP-diacylglycerol to PG. It requires a divalent metal cation cofactor.

Reactions among these elements
1. Dihydroxyacetone phosphate + NADH => Glycerol 3-phosphate + NAD; catalysed by Glycerol-3-phosphate dehydrogenase [NAD(+)], cytoplasmic (Gpd1)

Proteins
Glycerol-3-phosphate dehydrogenase [NAD(+)], cytoplasmic (Gpd1, P13707); Glycerol-3-phosphate dehydrogenase [NAD(+)], cytoplasmic (Gpd1, Q5DTS5); 1-Acyl-sn-glycerol-3-phosphate acyltransferase epsilon (Agpat5, Q9D1E8); 1-acyl-sn-glycerol-3-phosphate acyltransferase epsilon (Agpat5, Q8CGN6); Phosphatidate cytidylyltransferase 2 (Cds2, Q99L43); Phosphatidate cytidylyltransferase 2 (Cds2, Q6NSU1); CDP-diacylglycerol--glycerol-3-phosphate 3-phosphatidyltransferase, mitochondrial (Pgs1, Q8BHF7); CDP-diacylglycerol--glycerol-3-phosphate 3-phosphatidyltransferase, mitochondrial (Pgs1, Q8R4R7); Phosphatidylglycerophosphatase and protein-tyrosine phosphatase 1 (Ptpmt1, Q66GT5); Phosphatidylglycerophosphatase and protein-tyrosine phosphatase 1 (Ptpmt1, Q9D622); Glycerol-3-phosphate acyltransferase; Cardiolipin synthase

Genes in the diagram
Gpam, Crls1

Metabolites
CDP-DG(a-15:0/a-15:0); Coenzyme A; Cytidine monophosphate; Cytidine triphosphate; Dihydroxyacetone phosphate; Glycerol 3-phosphate; Hydrogen Ion; NAD; NADH; PG(16:0/16:0); Phosphate; Pyrophosphate; Tetradecanoyl-CoA ; Tridecanoyl-CoA; Water

References
PMID 3027100, PMID 3755721, PMID 3015943, PMID 1721057, PMID 16682971, PMID 16141072